Cardiolipin Biosynthesis CL(i-12:0/i-14:0/i-22:0/i-20:0) (SMP0052010, PW052918)

Organism: Homo sapiens
Category: Disease

Summary:
Cardiolipin (CL) is an important component of the inner mitochondrial membrane where it constitutes about 20% of the total lipid composition. It is essential for the optimal function of numerous enzymes that are involved in mitochondrial energy metabolism. (Wikipedia) Cardiolipin biosynthesis occurs mainly in the mitochondria, but there also exists an alternative synthesis route for CDP-diacylglycerol that takes place in the endoplasmic reticulum. This second route may supplement this pathway. All membrane-localized enzymes are coloured dark green in the image. First, dihydroxyacetone phosphate (or glycerone phosphate) from glycolysis is used by the cytosolic enzyme glycerol-3-phosphate dehydrogenase [NAD(+)] to synthesize sn-glycerol 3-phosphate. Second, the mitochondrial outer membrane enzyme glycerol-3-phosphate acyltransferase esterifies an acyl-group to the sn-1 position of sn-glycerol 3-phosphate to form 1-acyl-sn-glycerol 3-phosphate (lysophosphatidic acid or LPA). Third, the enzyme 1-acyl-sn-glycerol-3-phosphate acyltransferase converts LPA into phosphatidic acid (PA or 1,2-diacyl-sn-glycerol 3-phosphate) by esterifying an acyl-group to the sn-2 position of the glycerol backbone. PA is then transferred to the inner mitochondrial membrane to continue cardiolipin synthesis. Fourth, magnesium-dependent phosphatidate cytidylyltransferase catalyzes the conversion of PA into CDP-diacylglycerol. Fifth, CDP-diacylglycerol--glycerol-3-phosphate 3-phosphatidyltransferase synthesizes phosphatidylglycerophosphate (PGP). Sixth, phosphatidylglycerophosphatase and protein-tyrosine phosphatase dephosphorylates PGP to form phosphatidylglycerol (PG). Last, cardiolipin synthase catalyzes the synthesis of cardiolipin by transferring a phosphatidyl group from a second CDP-diacylglycerol to PG. It requires a divalent metal cation cofactor. Newly synthesized cardiolipins undergo remodeling, a process carried out by the enzyme tafazzin. A mutated tafazzin gene disrupts this post-synthetic remodeling and causes Barth syndrome (BTHS), an X-linked human disease (PMID: 16973164). BTHS patients seem to lack acyl specificity and consequently, many potential cardiolipin species can exist (PMID: 16226238).

Reactions and transport:
1. NADH + Dihydroxyacetone phosphate + Hydrogen Ion => NAD + Glycerol 3-phosphate; catalyst: Glycerol-3-phosphate dehydrogenase [NAD(+)], cytoplasmic (GPD1)
2. Isododecanoyl-CoA + Glycerol 3-phosphate => Coenzyme A + LPA(i-12:0/0:0); catalyst: Glycerol-3-phosphate acyltransferase 1, mitochondrial (GPAM)
3. LPA(i-12:0/0:0) + Isotetradecanoyl-CoA => Coenzyme A + PA(i-12:0/i-14:0); catalyst: 1-acyl-sn-glycerol-3-phosphate acyltransferase epsilon (AGPAT5)
4. PA(i-12:0/i-14:0) + Cytidine triphosphate => Pyrophosphate + CDP-DG(i-12:0/i-14:0); catalyst: Phosphatidate cytidylyltransferase 2 (CDS2); EC 2.7.7.41
5. Glycerol 3-phosphate + CDP-DG(i-12:0/i-14:0) => Cytidine monophosphate + PGP(i-12:0/i-14:0); catalyst: CDP-diacylglycerol--glycerol-3-phosphate 3-phosphatidyltransferase, mitochondrial (PGS1); EC 2.7.8.5
6. PGP(i-12:0/i-14:0) + Water => PG(i-12:0/i-14:0) + Phosphate; catalyst: Phosphatidylglycerophosphatase and protein-tyrosine phosphatase 1 (PTPMT1)
7. PG(i-12:0/i-14:0) + CDP-DG(i-22:0/i-20:0) => Cytidine monophosphate + CL(i-12:0/i-14:0/i-22:0/i-20:0); catalyst: Cardiolipin synthase (CRLS1)

Linked pathways:
Glycolysis via Dihydroxyacetone phosphate

Proteins:
Phosphatidate cytidylyltransferase 2 (CDS2, O95674); Cardiolipin synthase (CRLS1, Q9UJA2); CDP-diacylglycerol--glycerol-3-phosphate 3-phosphatidyltransferase, mitochondrial (PGS1, Q32NB8); Glycerol-3-phosphate acyltransferase 1, mitochondrial (GPAM, Q9HCL2); Glycerol-3-phosphate dehydrogenase [NAD(+)], cytoplasmic (GPD1, P21695); Phosphatidylglycerophosphatase and protein-tyrosine phosphatase 1 (PTPMT1, Q8WUK0); 1-acyl-sn-glycerol-3-phosphate acyltransferase epsilon (AGPAT5, Q9NUQ2)

Metabolites:
CDP-DG(i-12:0/i-14:0); CDP-DG(i-22:0/i-20:0); CL(i-12:0/i-14:0/i-22:0/i-20:0); Coenzyme A; Cytidine monophosphate; Cytidine triphosphate; Dihydroxyacetone phosphate; Glycerol 3-phosphate; Hydrogen Ion; Isododecanoyl-CoA; Isotetradecanoyl-CoA; LPA(i-12:0/0:0); NAD; NADH; PA(i-12:0/i-14:0); PG(i-12:0/i-14:0); PGP(i-12:0/i-14:0); Phosphate; Pyrophosphate; Water

References:
PMID 16678169, PMID 21173190, PMID 22409430, PMID 18238778, PMID 16460752, PMID 24549054, PMID 7772607, PMID 14702039, PMID 17974005